One subsystem of AGORA2 Lactobacillus iners DSM 13335, a genome-scale metabolic model of Lactobacillus iners DSM 13335, version 2.01: 4 reactions and 5 genes.
Reactions are grouped by the subsystem they have in other AGORA2 strains.

- Adenine + 5-Phospho-alpha-D-ribose 1-diphosphate -> AMP + Diphosphate in the cytoplasm. Adenine Phosphoribosyltransferase (EC 2.4.2.7, 2.4.2.8), encoded by g.2008.peg.656 or g.2008.peg.479.
- Guanine + 5-Phospho-alpha-D-ribose 1-diphosphate -> GMP + Diphosphate in the cytoplasm. Guanine Phosphoribosyltransferase (EC 2.4.2.22, 2.4.2.7, 2.4.2.8), encoded by g.2008.peg.1077.
- Hypoxanthine + 5-Phospho-alpha-D-ribose 1-diphosphate -> IMP + Diphosphate in the cytoplasm. Hypoxanthine Phosphoribosyltransferase (Hypoxanthine) (EC 2.4.2.8), encoded by g.2008.peg.1077.
- 5-Phospho-alpha-D-ribose 1-diphosphate + uracil -> Diphosphate + UMP in the cytoplasm. uracil phosphoribosyltransferase (EC 2.4.2.9), encoded by (g.2008.peg.465 or g.2008.peg.717) and g.2008.peg.717.

Subsystem: Nucleotide salvage pathway